One subsystem of iMiceBrain_APOE_annotated_FINAL (BaloniLab/iMiceBrain), a genome-scale metabolic model of Mus musculus: 15 reactions and 15 genes.

1. L-aspartase, EC 4.3.1.1
   L-Aspartate -> Ammonium + Fumarate  (cytoplasm)
   Genes: Fh1

2. Glutathione oxidoreductase, EC 1.8.1.7
   Proton + Nicotinamide Adenine Dinucleotide Phosphate - Reduced + Glutathione Disulfide (Oxidized Glutathione) -> Nicotinamide Adenine Dinucleotide Phosphate + 2 Reduced Glutathione  (cytoplasm)
   Genes: Gsr

3. Glutaminase (mitochondrial), EC 1.4.1.13, 1.4.7.1, 3.5.1.2, 3.5.1.38, 4.3.3.6, 6.3.4.2, 6.3.5.2, 6.3.5.4, 6.3.5.5
   Water + L-Glutamine -> L-Glutamate + Ammonium  (mitochondrion)
   Genes: Gls or Gls2

4. Glutamate dehydrogenase (NADP), mitochondrial, EC 1.4.1.13, 1.4.1.3, 1.4.1.4
   Water + Nicotinamide Adenine Dinucleotide Phosphate + L-Glutamate <-> Proton + Nicotinamide Adenine Dinucleotide Phosphate - Reduced + 2-Oxoglutarate + Ammonium  (mitochondrion)
   Genes: Glud1

5. 4-aminobutyrate transaminase, reversible (mitochondrial), EC 2.6.1.19
   2-Oxoglutarate + 4-Aminobutanoate <-> L-Glutamate + Succinic Semialdehyde  (mitochondrion)
   Genes: Abat

6. Glutamate dehydrogenase, mitochondria, EC 1.4.1.2, 1.4.1.3, 1.4.1.4
   Nicotinamide Adenine Dinucleotide + Water + L-Glutamate <-> Proton + Nicotinamide Adenine Dinucleotide - Reduced + 2-Oxoglutarate + Ammonium  (mitochondrion)
   Genes: Glud1

7. Succinate-semialdehyde:NAD+ oxidoreductase, mitochondria, EC 1.2.1.16, 1.2.1.24
   Nicotinamide Adenine Dinucleotide + Water + Succinic Semialdehyde <-> 2 Proton + Nicotinamide Adenine Dinucleotide - Reduced + Succinate  (mitochondrion)
   Genes: Aldh5a1

8. Succinate-semialdehyde:NADP+ oxidoreductase Glutamate metabolism / Tyrosine metabolism / Butanoate metabolism EC:1.2.1.16, EC 1.2.1.79
   Water + Nicotinamide Adenine Dinucleotide Phosphate + Succinic Semialdehyde -> 2 Proton + Nicotinamide Adenine Dinucleotide Phosphate - Reduced + Succinate  (mitochondrion)

9. Glutathione oxidoreductase, EC 1.8.1.7
   Proton + Nicotinamide Adenine Dinucleotide Phosphate - Reduced + Glutathione Disulfide (Oxidized Glutathione) -> Nicotinamide Adenine Dinucleotide Phosphate + 2 Reduced Glutathione  (mitochondrion)
   Genes: Gsr

10. L-alanine transaminase, EC 2.6.1.2
   L-Alanine + 2-Oxoglutarate <-> L-Glutamate + Pyruvate  (cytoplasm)
   Genes: Gpt or Gpt2

11. Glutamate Decarboxylase, EC 4.1.1.15
   Proton + L-Glutamate -> Carbon Dioxide + 4-Aminobutanoate  (cytoplasm)
   Genes: Gad1 or Gad2

12. Glutamine synthetase, EC 6.3.1.2
   Adenosine Triphosphate + L-Glutamate + Ammonium -> Proton + Adenosine Diphosphate + Orthophosphate + L-Glutamine  (cytoplasm)
   Genes: Glul or Lgsn

13. Glutaminase, EC 1.4.1.13, 1.4.7.1, 3.5.1.2, 3.5.1.38, 4.3.3.6, 6.3.4.2, 6.3.5.2, 6.3.5.4, 6.3.5.5
   Water + L-Glutamine -> L-Glutamate + Ammonium  (cytoplasm)
   Genes: Gls2

14. 1 pyrroline 5 carboxylate dehydrogenase  mitochondrial, EC 1.2.1.88, 1.5.1.12
   Nicotinamide Adenine Dinucleotide + 2 Water + 1-Pyrroline-5-Carboxylate -> Proton + Nicotinamide Adenine Dinucleotide - Reduced + L-Glutamate  (mitochondrion)
   Genes: Aldh4a1

15. Carbamoyl-phosphate synthase (ammonia) (mitochondria, EC 6.3.4.16, 6.3.5.5
   Ammonium + 2 Adenosine Triphosphate + Bicarbonate -> 2 Proton + Orthophosphate + 2 Adenosine Diphosphate + Carbamoyl Phosphate  (mitochondrion)
   Genes: Cps1

Genes: Glud1, Gad1, Gad2, Glul, Lgsn, Aldh5a1, Fh1, Abat, Gsr, Gls, Gls2, Gpt, Gpt2, Aldh4a1, Cps1

Subsystem: Glutamate metabolism